Tyrosine metabolism in Escherichia coli O78:H11 (strain H10407 / ETEC)
Subsystem of Path2Models BMID000000142132, a genome-scale metabolic model of Escherichia coli O78:H11 (strain H10407 / ETEC). It holds 8 reactions and 8 genes.
The model assigns no subsystems; reactions are grouped by the KEGG pathway of their KEGG reaction, so a group may be only a fragment of its pathway. Arrows are two-way because the pipeline did not curate directions.

- 2 H(+) + succinate(2-) + NADPH ⇌ 4-oxobutanoate + H2O + NADP(+) in the intracellular. Succinate-semialdehyde:NADP+ oxidoreductase (EC 1.2.1.16, 1.2.1.79), encoded by ETEC_2858.
- 2 H(+) + NADH(2-) + succinate(2-) ⇌ 4-oxobutanoate + H2O + NAD(+) in the intracellular. Succinate-semialdehyde:NAD+ oxidoreductase (EC 1.2.1.16, 1.2.1.24), encoded by ETEC_2858.
- 3,4-dihydroxyphenylethyleneglycol + NAD(+) ⇌ H(+) + NADH(2-) + 3,4-dihydroxymandelaldehyde in the intracellular. 3,4-dihydroxyphenylethyleneglycol:NAD+ oxidoreductase (EC 1.1.1.1), encoded by ETEC_0412 or ETEC_1343 or ETEC_1548 or ETEC_3833.
- H2O + dioxygen + tyramine ⇌ NH4(+) + hydrogen peroxide + (4-hydroxyphenyl)acetaldehyde in the intracellular. Tyramine:oxygen oxidoreductase(deaminating)(flavin-containing) (EC 1.4.3.21, 1.4.3.22, 1.4.3.4, 1.4.3.6, 1.4.9.2), encoded by ETEC_1461.
- H2O + dopamine + dioxygen ⇌ 3,4-dihydroxyphenylacetaldehyde + NH4(+) + hydrogen peroxide in the intracellular. 4-(2-Aminoethyl)-1,2-benzenediol:oxygen oxidoreductase(deaminating)(flavin-containing) (EC 1.4.3.21, 1.4.3.4, 1.4.3.6, 1.4.9.2), encoded by ETEC_1461.
- H(+) + H2O + dioxygen + L-tyrosine zwitterion ⇌ H(+) + NH4(+) + 3-(4-hydroxyphenyl)pyruvate + hydrogen peroxide in the intracellular. L-Tyrosine:oxygen oxidoreductase (deaminating) (EC 1.4.3.2), encoded by ETEC_2165 or ETEC_4364.
- 2-oxoglutarate + L-tyrosine zwitterion ⇌ 3-(4-hydroxyphenyl)pyruvate + L-glutamate in the intracellular. L-tyrosine:2-oxoglutarate aminotransferase (EC 2.6.1.1, 2.6.1.5, 2.6.1.57, 2.6.1.9), encoded by ETEC_2165 or ETEC_4364.
- pyruvate + L-tyrosine zwitterion ⇌ 3-(4-hydroxyphenyl)pyruvate + L-alanine zwitterion in the intracellular. L-tyrosine:pyruvate aminotransferase (EC 2.6.1.58), encoded by ETEC_2165 or ETEC_4364.

Genes: ETEC_2858, ETEC_0412, ETEC_1343, ETEC_1548, ETEC_3833, ETEC_1461, ETEC_2165, ETEC_4364